starch degradation in an organism or community that the file does not name
Subsystem of PlantCoreMetabolism v1.3.0 (AnyaLindstromBattle/Thesis), a genome-scale metabolic model of an organism or community that the file does not name. It holds 3 reactions.

1. RXN-1826:starch phosphorylase (RXN_1826_p), EC 2.4.1.1
   STARCH + Pi => GLC-1-P  (plastid)

2. RXN-1827:NIL (RXN_1827_p), EC 3.2.1.2
   H2O + 2 STARCH => MALTOSE  (plastid)

3. RXN-2141:NIL (RXN_2141_p), EC 3.2.1.20
   H2O + MALTOSE => 2 beta-D-Glucose  (plastid)